One subsystem of Gut microbiome atlas model msp_0277, a genome-scale metabolic model of [Eubacterium] sp. CAG:251 / [Clostridium] sp. A254.MGS-251 (metagenomic species pangenome msp_0277): 10 reactions.
The model file names no subsystems; reactions are grouped by the subsystem or pathway that their identifiers have in BiGG, VMH, KEGG or MetaCyc, so a group may be only a fragment of its pathway.

1. 2-Acetolactate pyruvate-lyase (carboxylating), EC 2.2.1.6, 4.1.3.18
   2 Pyruvate + H+ -> CO2 + ALCTT  (cytosol)

2. 2,3-Dihydroxy-3-methylbutanoate:NADP+ oxidoreductase (isomerizing), EC 1.1.1.86
   NADPH + H+ + ALCTT -> NADP + 2,3-Dihydroxy-isovalerate  (cytosol)

3. 2,3-Dihydroxy-3-methylbutanoate hydro-lyase, EC 4.2.1.9
   2,3-Dihydroxy-isovalerate -> H2O + 3-Methyl-2-oxobutanoate  (cytosol)

4. ATP:pantothenate 4'-phosphotransferase, EC 2.7.1.33, 2.7.1.34
   ATP + Pantetheine -> ADP + Phosphopantetheine  (cytosol)

5. ATP:pantetheine-4'-phosphate adenylyltransferase, EC 2.7.7.3
   ATP + Phosphopantetheine <-> PPi + Dephospho-CoA  (cytosol)

6. ATP:dephospho-CoA 3'-phosphotransferase, EC 2.7.1.24
   ATP + Dephospho-CoA -> ADP + CoA  (cytosol)

7. ATP:pantothenate 4'-phosphotransferase, EC 2.7.1.33
   ATP + N-Pantothenoylcysteine <-> ADP + (R)-4'-Phosphopantothenoyl-L-cysteine  (cytosol)

8. N-[(R)-4'-Phosphopantothenoyl]-L-cysteine carboxy-lyase, EC 4.1.1.36
   H+ + (R)-4'-Phosphopantothenoyl-L-cysteine -> CO2 + Phosphopantetheine  (cytosol)

9. CoA:apo-[acyl-carrier-protein] pantetheinephosphotransferase, EC 2.7.8.7
   CoA + apo-ACP -> Adenosine 3-5-bisphosphate + ACP  (cytosol)

10. ATP:pantothenate 4'-phosphotransferase, EC 2.7.1.33
   ATP + PAN -> ADP + 4-phosphopantothenate  (cytosol)

Subsystem: Pantothenate and CoA biosynthesis